Drug metabolism - other enzymes in Gardnerella vaginalis
Subsystem of 2702.527 (emmamglass/bacterialvaginosis_interactions), a genome-scale metabolic model of Gardnerella vaginalis. It holds 7 reactions and 6 genes.
The model file names no subsystems; reactions are grouped by the subsystem or pathway that their identifiers have in BiGG, VMH, KEGG or MetaCyc, so a group may be only a fragment of its pathway.
The model names genes by KEGG entries, such as gva:HMPREF0424_0498. These are probably homologs, not this organism's own genes.

reaction | equation | compartment | EC | gene rule | PMID
5'-deoxy-5-fluorocytidine aminohydrolase | 5'-Deoxy-5-fluorocytidine + H2O + H+ <=> Doxifluridine + NH3 | cytosol | 3.5.4.5 | gva:HMPREF0424_0498 | -
6-Methylthiopurine 5'-Monophosphate Ribonucleotide:Diphosphate Phospho-D-Ribosyltransferase | 6-Methylmercaptopurine + PRPP <=> 6-Methylthioinosine-5'-monophosphate + PPi + H+ | cytosol | 2.4.2.8 | gvg:HMPREF0421_20441 | -
6-Thioinosine 5'-Monophosphate:Diphosphate Phospho-D-Ribosyltransferase | Mercaptopurine + PRPP <=> 6-Thioinosine 5'-monophosphate + PPi + H+ | cytosol | 2.4.2.8 | gvg:HMPREF0421_20441 | -
6-thioinosine 5'-monophosphate:NAD+ oxidoreductase | 6-Thioinosine 5'-monophosphate + H2O + NAD <=> 6-Thioxanthine 5'-monophosphate + NADH + H+ | cytosol | 1.1.1.205 | gvg:HMPREF0421_20943 or gvg:HMPREF0421_20803 | -
6-Thioxanthine 5'-Monophosphate:L-Glutamine Amido-Ligase (Amp-Forming) | H2O + ATP + L-Glutamine + 6-Thioxanthine 5'-monophosphate <=> 6-Thioguanosine monophosphate + PPi + AMP + L-Glutamate + 3 H+ | cytosol | 6.3.5.2 | gvg:HMPREF0421_20578 | -
6-Thioguanosine Monophosphate:Diphosphate Phospho-D-Ribosyltransferase | Thioguanine + PRPP <=> 6-Thioguanosine monophosphate + PPi + H+ | cytosol | 2.4.2.8 | gvg:HMPREF0421_20441 | -
5-fluorouridine:phosphate alpha-D-ribosyltransferase | 5-FU + Ribose 1-phosphate => 5-Fluorouridine + Phosphate | cytosol | 2.4.2.3 | psyt:DSAG12_03462 | -

Genes: gva:HMPREF0424_0498, gvg:HMPREF0421_20943, gvg:HMPREF0421_20803, gvg:HMPREF0421_20441, gvg:HMPREF0421_20578, psyt:DSAG12_03462